Lactobacillus ruminis strain ATCC 27780 (Tjmoutinho/Lactobacillus): Naphthalene degradation
Organism: Ligilactobacillus ruminis
7 reactions and 4 genes.
The model file names no subsystems; reactions are grouped by the subsystem or pathway that their identifiers have in BiGG, VMH, KEGG or MetaCyc, so a group may be only a fragment of its pathway.

reaction | equation | compartment | EC | gene rule | PMID
rxn04723 | H2O + NAD + 3-Methylsalicylaldehyde ⇌ NADH + 2 H+ + 3-Methylsalicylate | cytosol | 1.2.1.- | 1623_._10_._peg_._1483 | -
(2-naphthyl)methanol:NAD+ oxidoreductase | NAD + (2-Naphthyl)methanol ⇌ NADH + H+ + 2-Naphthaldehyde | cytosol | 1.1.1.1 | 1623_._10_._peg_._200 or 1623_._10_._peg_._2134 or 1623_._10_._peg_._858 | -
rxn04737 | H2O + NAD + 2-Naphthaldehyde ⇌ NADH + 2 H+ + 2-Naphthoic acid | cytosol | 1.2.1.- | 1623_._10_._peg_._1483 | -
salicylaldehyde:NAD+ oxidoreductase | H2O + NAD + Salicylaldehyde ⇌ NADH + 2 H+ + SALC | cytosol | 1.2.1.-, 1.2.1.65 | 1623_._10_._peg_._1483 | -
1-hydroxymethylnaphthalene:NAD+ oxidoreductase | NAD + 1-Naphthalenemethanol ⇌ NADH + H+ + 1-Naphthaldehyde | cytosol | 1.1.1.1 | 1623_._10_._peg_._200 or 1623_._10_._peg_._2134 or 1623_._10_._peg_._858 | -
rxn04727 | H2O + NAD + 1-Naphthaldehyde ⇌ NADH + 2 H+ + 1-Naphthoic acid | cytosol | 1.2.1.- | 1623_._10_._peg_._1483 | -
rxn04744 | H2O + NAD + 4-Hydroxymethylsalicylaldehyde ⇌ NADH + 2 H+ + 4-Hydroxymethylsalicylate | cytosol | 1.2.1.- | 1623_._10_._peg_._1483 | -

Genes: 1623_._10_._peg_._1483, 1623_._10_._peg_._200, 1623_._10_._peg_._2134, 1623_._10_._peg_._858